SRR9220193.asm1 (Gibbons-Lab/2021_microbiome_course_data): Central Metabolism
Organism: an organism or community that the file does not name
6 reactions and 3 genes.
The model file names no subsystems; reactions are grouped by the subsystem or pathway that their identifiers have in BiGG, VMH, KEGG or MetaCyc, so a group may be only a fragment of its pathway.

- 3-Hydroxypropanal + H+ + NADH <-> 1,3-Propanediol + NAD+ in the cytosol. 1,3-propanediol dehydrogenase (EC 1.1.1.202), encoded by k141_23_11.
- FAD + Glycerol 3-phosphate <-> Dihydroxyacetone phosphate + FADH2 in the cytosol. Glycerol-3-phosphate dehydrogenase (FAD) (EC 1.1.5.3, 1.1.99.5), encoded by k141_23_75.
- Myo-Inositol + NAD+ -> 2-Inosose + H+ + NADH in the cytosol. Inositol 2-dehydrogenase (EC 1.1.1.18), no gene assigned.
- Acetoacetate + Succinyl-CoA <-> Acetoacetyl-CoA + Succinate in the cytosol. 3-oxoacid CoA-transferase (Succinyl-CoA: acetoacetate) (EC 2.8.3.5), no gene assigned.
- 2 H+ [periplasm] + Menaquinone 8 [cytosol] + Succinate [cytosol] -> Fumarate [cytosol] + 2 H+ [cytosol] + Menaquinol 8 [cytosol]. Fumarate reductase / succinate dehydrogenase (irreversible) (periplasmic, membrane potential dissipating), encoded by k141_112_39.
- Vinylacetyl-CoA <-> Crotonoyl-CoA in the cytosol. Vinylacetyl-CoA Delta-isomerase (EC 5.3.3.3), no gene assigned.